Organism: Bos taurus
Category: Metabolite Pathway / Metabolic
Propagated by homology from SMP0017520

Reactions among these elements:
1. Dihydroxyacetone phosphate + NADH => Glycerol 3-phosphate + NAD; catalyst: Glycerol-3-phosphate dehydrogenase [NAD(+)], cytoplasmic (GPD1)
2. Pentadecanoyl-CoA + Glycerol 3-phosphate => Coenzyme A + LysoPA(15:0/0:0); catalyst: Glycerol-3-phosphate acyltransferase (GNPAT), glycerol-3-phosphate acyltransferase
3. LysoPA(15:0/0:0) + Eicosatetraenoyl-CoA => Coenzyme A + PA(15:0/20:4(8Z,11Z,14Z,17Z)); catalyst: 1-Acyl-sn-glycerol-3-phosphate acyltransferase (AGPAT1)
4. PA(15:0/20:4(8Z,11Z,14Z,17Z)) + Water => DG(15:0/20:4(8Z,11Z,14Z,17Z)/0:0) + Phosphate; catalyst: Phosphatidate phosphatase
5. DG(15:0/20:4(8Z,11Z,14Z,17Z)/0:0) + Gondoyl-CoA => TG(15:0/20:4(8Z,11Z,14Z,17Z)/20:1(11Z)) + Coenzyme A; catalyst: Diacylglycerol O-acyltransferase

Proteins:
Glycerol-3-phosphate dehydrogenase [NAD(+)], cytoplasmic (GPD1, Q5EA88)

Metabolites:
Coenzyme A; DG(15:0/20:4(8Z,11Z,14Z,17Z)/0:0); Dihydroxyacetone phosphate; Eicosatetraenoyl-CoA; Glycerol 3-phosphate; Gondoyl-CoA; Hydrogen Ion; LysoPA(15:0/0:0); NAD; NADH; PA(15:0/20:4(8Z,11Z,14Z,17Z)); Pentadecanoyl-CoA; Phosphate; TG(15:0/20:4(8Z,11Z,14Z,17Z)/20:1(11Z)); Water

Summary:
A triglyceride (TG, triacylglycerol, TAG, or triacylglyceride) is an ester derived from glycerol and three fatty acids. Triglycerides are the main constituents of body fat in humans and other animals, as well as vegetable fat. They are also present in the blood to enable the bidirectional transference of adipose fat and blood glucose from the liver, and are a major component of human skin oils. (Wikipedia) De novo biosynthesis of triglycerides is also known as the phosphatidic acid pathway, and it is mainly associated with the liver and adipose tissue. All membrane-localized enzymes are coloured dark green in the image. First, dihydroxyacetone phosphate (or glycerone phosphate) from glycolysis is used by the cytosolic enzyme glycerol-3-phosphate dehydrogenase [NAD(+)] to synthesize sn-glycerol 3-phosphate. Second, the mitochondrial outer membrane enzyme glycerol-3-phosphate acyltransferase esterifies an acyl-group to the sn-1 position of sn-glycerol 3-phosphate to form 1-acyl-sn-glycerol 3-phosphate (lysophosphatidic acid or LPA). The next three steps are localized to the endoplasmic reticulum membrane. The enzyme 1-acyl-sn-glycerol-3-phosphate acyltransferase converts LPA into phosphatidic acid (1,2-diacyl-sn-glycerol 3-phosphate) by esterifying an acyl-group to the sn-2 position of the glycerol backbone. Next, magnesium-dependent phosphatidate phosphatase catalyzes the conversion of phosphatidic acid into diacylglycerol. Last, the enzyme diacylglycerol O-acyltransferase synthesizes triacylglycerol from diacylglycerol and a fatty acyl-CoA.

References:
PMID 16305752, PMID 16276094, PMID 11860120, PMID 19393038, PMID 11827942, PMID 12077321

Pathway: De Novo Triacylglycerol Biosynthesis TG(15:0/20:4(8Z,11Z,14Z,17Z)/20:1(11Z)) (SMP0151723)